# Biosynthesis of amino acids - Yersinia aleksiciae
KEGG pathway yak01230
Organism: Yersinia aleksiciae (Prokaryotes > Bacteria > Enterobacteria > Yersinia)
Genes are placed on KEGG's reference pathway by orthology. The organism may not use every step.
Class: Pathway map

This map presents a modular architecture of the biosynthesis pathways of twenty amino acids, which may be viewed as consisting of the core part and its extensions. The core part is the KEGG module for conversion of three-carbon compounds from glyceraldehyde-3P to pyruvate, together with the pathways around serine and glycine. This KEGG module is the most conserved one in the KEGG MODULE database and is found in almost all the completely sequenced genomes. The extensions are the pathways containing the reaction modules RM001, RM033, RM032, and RM002 for biosynthesis of branched-chain amino acids (left) and basic amino acids (bottom), and the pathways for biosynthesis of histidine and aromatic amino acids (top right). It is interesting to note that the so-called essential amino acids that cannot be synthesized in human and other organisms generally appear in these extensions. Furthermore, the bottom extension of basic amino acids appears to be most divergent containing multiple pathways for lysine biosynthesis and multiple gene sets for arginine biosynthesis.

Valine/isoleucine biosynthesis, pyruvate => valine / 2-oxobutanoate => isoleucine (module M00019, complete in this genome):
1) Pyruvate => (S)-2-Acetolactate. (S)-2-Acetolactate + CO2 <=> 2 Pyruvate (R00226, EC 2.2.1.6). Catalysed by acetolactate synthase I/II/III large subunit: ACZ76_09920, ACZ76_10900, ACZ76_12405; acetolactate synthase I/III small subunit: ilvH (ACZ76_12410); acetolactate synthase II small subunit: ilvM (ACZ76_09925).
2) (S)-2-Acetolactate <=> 3-Hydroxy-3-methyl-2-oxobutanoic acid (R05071, EC 1.1.1.86). Catalysed by ketol-acid reductoisomerase: ACZ76_09960.
3) 3-Hydroxy-3-methyl-2-oxobutanoic acid => (R)-2,3-Dihydroxy-3-methylbutanoate. (R)-2,3-Dihydroxy-3-methylbutanoate + NADP+ <=> 3-Hydroxy-3-methyl-2-oxobutanoic acid + NADPH + H+ (R04440, EC 1.1.1.86). Catalysed by ketol-acid reductoisomerase: ACZ76_09960.
- Alternative to steps 2-3: (S)-2-Acetolactate => (R)-2,3-Dihydroxy-3-methylbutanoate. (R)-2,3-Dihydroxy-3-methylbutanoate + NADP+ <=> (S)-2-Acetolactate + NADPH + H+ (R04439, EC 1.1.1.86). Catalysed by ketol-acid reductoisomerase: ACZ76_09960.
4) (R)-2,3-Dihydroxy-3-methylbutanoate => 3-Methyl-2-oxobutanoic acid. (R)-2,3-Dihydroxy-3-methylbutanoate <=> 3-Methyl-2-oxobutanoic acid + H2O (R04441, EC 4.2.1.9). Catalysed by dihydroxy-acid dehydratase: ACZ76_09935.
5) 3-Methyl-2-oxobutanoic acid <=> L-Valine. L-Valine + 2-Oxoglutarate <=> 3-Methyl-2-oxobutanoic acid + L-Glutamate (R01214, EC 2.6.1.42). Catalysed by branched-chain amino acid aminotransferase: ACZ76_09930.
6) New starting compound: 2-Oxobutanoate => (S)-2-Aceto-2-hydroxybutanoate. Pyruvate + 2-Oxobutanoate <=> (S)-2-Aceto-2-hydroxybutanoate + CO2 (R08648, EC 2.2.1.6). Catalysed by acetolactate synthase I/II/III large subunit: ACZ76_09920, ACZ76_10900, ACZ76_12405; acetolactate synthase I/III small subunit: ilvH; acetolactate synthase II small subunit: ilvM.
7) (S)-2-Aceto-2-hydroxybutanoate <=> (R)-3-Hydroxy-3-methyl-2-oxopentanoate (R05069, EC 1.1.1.86). Catalysed by ketol-acid reductoisomerase: ACZ76_09960.
8) (R)-3-Hydroxy-3-methyl-2-oxopentanoate => (R)-2,3-Dihydroxy-3-methylpentanoate. (R)-2,3-Dihydroxy-3-methylpentanoate + NADP+ <=> (R)-3-Hydroxy-3-methyl-2-oxopentanoate + NADPH + H+ (R05068, EC 1.1.1.86). Catalysed by ketol-acid reductoisomerase: ACZ76_09960.
9) (R)-2,3-Dihydroxy-3-methylpentanoate => (S)-3-Methyl-2-oxopentanoic acid. (R)-2,3-Dihydroxy-3-methylpentanoate <=> (S)-3-Methyl-2-oxopentanoic acid + H2O (R05070, EC 4.2.1.9). Catalysed by dihydroxy-acid dehydratase: ACZ76_09935.
10) (S)-3-Methyl-2-oxopentanoic acid <=> L-Isoleucine. L-Isoleucine + 2-Oxoglutarate <=> (S)-3-Methyl-2-oxopentanoic acid + L-Glutamate (R02199, EC 2.6.1.42). Catalysed by branched-chain amino acid aminotransferase: ACZ76_09930.

Lysine biosynthesis, succinyl-DAP pathway, aspartate => lysine (module M00016, complete in this genome):
1) L-Aspartate => 4-Phospho-L-aspartate. ATP + L-Aspartate <=> ADP + 4-Phospho-L-aspartate (R00480, EC 2.7.2.4). Catalysed by aspartate kinase: ACZ76_07305; bifunctional aspartokinase / homoserine dehydrogenase 1: thrA (ACZ76_12150); bifunctional aspartokinase / homoserine dehydrogenase 2: metL (ACZ76_09665).
2) 4-Phospho-L-aspartate => L-Aspartate 4-semialdehyde. L-Aspartate 4-semialdehyde + Orthophosphate + NADP+ <=> 4-Phospho-L-aspartate + NADPH + H+ (R02291, EC 1.2.1.11). Catalysed by aspartate-semialdehyde dehydrogenase: ACZ76_08260.
3) L-Aspartate 4-semialdehyde => (2S,4S)-4-Hydroxy-2,3,4,5-tetrahydrodipicolinate. L-Aspartate 4-semialdehyde + Pyruvate <=> (2S,4S)-4-Hydroxy-2,3,4,5-tetrahydrodipicolinate + H2O (R10147, EC 4.3.3.7). Catalysed by 4-hydroxy-tetrahydrodipicolinate synthase: ACZ76_03450.
4) (2S,4S)-4-Hydroxy-2,3,4,5-tetrahydrodipicolinate => 2,3,4,5-Tetrahydrodipicolinate. 2,3,4,5-Tetrahydrodipicolinate + NAD+ + H2O <=> (2S,4S)-4-Hydroxy-2,3,4,5-tetrahydrodipicolinate + NADH + H+ (R04198, EC 1.17.1.8). Catalysed by 4-hydroxy-tetrahydrodipicolinate reductase: ACZ76_12245. Alternatively: 2,3,4,5-Tetrahydrodipicolinate + NADP+ + H2O <=> (2S,4S)-4-Hydroxy-2,3,4,5-tetrahydrodipicolinate + NADPH + H+ (R04199, EC 1.17.1.8). Catalysed by 4-hydroxy-tetrahydrodipicolinate reductase: ACZ76_12245.
5) 2,3,4,5-Tetrahydrodipicolinate => N-Succinyl-2-L-amino-6-oxoheptanedioate. Succinyl-CoA + 2,3,4,5-Tetrahydrodipicolinate + H2O <=> CoA + N-Succinyl-2-L-amino-6-oxoheptanedioate (R04365, EC 2.3.1.117). Catalysed by 2,3,4,5-tetrahydropyridine-2,6-dicarboxylate N-succinyltransferase: dapD (ACZ76_04665).
6) N-Succinyl-2-L-amino-6-oxoheptanedioate => N-Succinyl-LL-2,6-diaminoheptanedioate. N-Succinyl-LL-2,6-diaminoheptanedioate + 2-Oxoglutarate <=> N-Succinyl-2-L-amino-6-oxoheptanedioate + L-Glutamate (R04475, EC 2.6.1.17). Catalysed by acetylornithine/N-succinyldiaminopimelate aminotransferase: argD (ACZ76_07925).
7) N-Succinyl-LL-2,6-diaminoheptanedioate => LL-2,6-Diaminoheptanedioate. N-Succinyl-LL-2,6-diaminoheptanedioate + H2O <=> Succinate + LL-2,6-Diaminoheptanedioate (R02734, EC 3.5.1.18). Catalysed by succinyl-diaminopimelate desuccinylase: ACZ76_03405.
8) LL-2,6-Diaminoheptanedioate <=> meso-2,6-Diaminoheptanedioate (R02735, EC 5.1.1.7). Catalysed by diaminopimelate epimerase: dapF (ACZ76_10180).
9) meso-2,6-Diaminoheptanedioate => L-Lysine. meso-2,6-Diaminoheptanedioate <=> L-Lysine + CO2 (R00451, EC 4.1.1.20). Catalysed by diaminopimelate decarboxylase: ACZ76_04880.

Methionine biosynthesis, aspartate => homoserine => methionine (module M00017, complete in this genome):
1) L-Aspartate => 4-Phospho-L-aspartate. Reaction R00480 (ACZ76_07305, thrA, metL), as in step 1 of module M00016.
2) 4-Phospho-L-aspartate => L-Aspartate 4-semialdehyde. Reaction R02291 (ACZ76_08260), as in step 2 of module M00016.
3) L-Aspartate 4-semialdehyde => L-Homoserine. L-Homoserine + NAD+ <=> L-Aspartate 4-semialdehyde + NADH + H+ (R01773, EC 1.1.1.3). Catalysed by bifunctional aspartokinase / homoserine dehydrogenase 1: thrA; bifunctional aspartokinase / homoserine dehydrogenase 2: metL. Alternatively: L-Homoserine + NADP+ <=> L-Aspartate 4-semialdehyde + NADPH + H+ (R01775, EC 1.1.1.3). Catalysed by bifunctional aspartokinase / homoserine dehydrogenase 1: thrA; bifunctional aspartokinase / homoserine dehydrogenase 2: metL.
4) L-Homoserine => O-Succinyl-L-homoserine. Succinyl-CoA + L-Homoserine <=> CoA + O-Succinyl-L-homoserine (R01777, EC 2.3.1.46). Catalysed by homoserine O-succinyltransferase/O-acetyltransferase: ACZ76_07345.
5) O-Succinyl-L-homoserine => L-Cystathionine. O-Succinyl-L-homoserine + L-Cysteine <=> L-Cystathionine + Succinate (R03260, EC 2.5.1.48). Catalysed by cystathionine gamma-synthase: ACZ76_09670.
6) From the product of step 3: L-Homoserine => O-Phospho-L-homoserine. ATP + L-Homoserine <=> ADP + O-Phospho-L-homoserine (R01771, EC 2.7.1.39). Catalysed by homoserine kinase: ACZ76_12155.
7) O-Phospho-L-homoserine => L-Cystathionine. Reaction R13363. No gene is listed for this step.
8) L-Cystathionine => L-Homocysteine. L-Cystathionine + H2O <=> L-Homocysteine + Ammonia + Pyruvate (R01286, EC 4.4.1.13). Catalysed by cysteine-S-conjugate beta-lyase: ACZ76_06140.
9) L-Homocysteine => L-Methionine. 5-Methyltetrahydrofolate + L-Homocysteine <=> Tetrahydrofolate + L-Methionine (R00946, EC 2.1.1.13). Catalysed by 5-methyltetrahydrofolate--homocysteine methyltransferase: metH (ACZ76_07320). Alternatively: 5-Methyltetrahydropteroyltri-L-glutamate + L-Homocysteine <=> Tetrahydropteroyltri-L-glutamate + L-Methionine (R04405, EC 2.1.1.14). Catalysed by 5-methyltetrahydropteroyltriglutamate--homocysteine methyltransferase: ACZ76_10475.

Histidine biosynthesis, PRPP => histidine (module M00026, complete in this genome):
1) 5-Phospho-alpha-D-ribose 1-diphosphate => 1-(5-Phospho-D-ribosyl)-ATP. 1-(5-Phospho-D-ribosyl)-ATP + Diphosphate <=> ATP + 5-Phospho-alpha-D-ribose 1-diphosphate (R01071, EC 2.4.2.17). Catalysed by ATP phosphoribosyltransferase: hisG (ACZ76_01835).
2) 1-(5-Phospho-D-ribosyl)-ATP => Phosphoribosyl-AMP. 1-(5-Phospho-D-ribosyl)-ATP + H2O <=> Phosphoribosyl-AMP + Diphosphate (R04035, EC 3.6.1.31). Catalysed by phosphoribosyl-AMP cyclohydrolase / phosphoribosyl-ATP pyrophosphohydrolase: ACZ76_01870.
3) Phosphoribosyl-AMP => 5-(5-Phospho-D-ribosylaminoformimino)-1-(5-phosphoribosyl)-imidazole-4-carboxamide. Phosphoribosyl-AMP + H2O <=> 5-(5-Phospho-D-ribosylaminoformimino)-1-(5-phosphoribosyl)-imidazole-4-carboxamide (R04037, EC 3.5.4.19). Catalysed by phosphoribosyl-AMP cyclohydrolase / phosphoribosyl-ATP pyrophosphohydrolase: ACZ76_01870.
4) 5-(5-Phospho-D-ribosylaminoformimino)-1-(5-phosphoribosyl)-imidazole-4-carboxamide <=> N-(5'-Phospho-D-1'-ribulosylformimino)-5-amino-1-(5''-phospho-D-ribosyl)-4-imidazolecarboxamide (R04640, EC 5.3.1.16). Catalysed by phosphoribosylformimino-5-aminoimidazole carboxamide ribotide isomerase: ACZ76_01860.
5) N-(5'-Phospho-D-1'-ribulosylformimino)-5-amino-1-(5''-phospho-D-ribosyl)-4-imidazolecarboxamide => D-erythro-1-(Imidazol-4-yl)glycerol 3-phosphate. N-(5'-Phospho-D-1'-ribulosylformimino)-5-amino-1-(5''-phospho-D-ribosyl)-4-imidazolecarboxamide + L-Glutamine <=> D-erythro-1-(Imidazol-4-yl)glycerol 3-phosphate + 1-(5'-Phosphoribosyl)-5-amino-4-imidazolecarboxamide + L-Glutamate (R04558, EC 4.3.2.10). Catalysed by imidazole glycerol-phosphate synthase subunit HisF: ACZ76_01865; imidazole glycerol-phosphate synthase subunit HisH: hisH (ACZ76_01855).
6) D-erythro-1-(Imidazol-4-yl)glycerol 3-phosphate => 3-(Imidazol-4-yl)-2-oxopropyl phosphate. D-erythro-1-(Imidazol-4-yl)glycerol 3-phosphate <=> 3-(Imidazol-4-yl)-2-oxopropyl phosphate + H2O (R03457, EC 4.2.1.19). Catalysed by imidazoleglycerol-phosphate dehydratase / histidinol-phosphatase: ACZ76_01850.
7) 3-(Imidazol-4-yl)-2-oxopropyl phosphate => L-Histidinol phosphate. L-Histidinol phosphate + 2-Oxoglutarate <=> 3-(Imidazol-4-yl)-2-oxopropyl phosphate + L-Glutamate (R03243, EC 2.6.1.9). Catalysed by histidinol-phosphate aminotransferase: ACZ76_01845.
8) L-Histidinol phosphate => L-Histidinol. L-Histidinol phosphate + H2O <=> L-Histidinol + Orthophosphate (R03013, EC 3.1.3.15). Catalysed by imidazoleglycerol-phosphate dehydratase / histidinol-phosphatase: ACZ76_01850.
9) L-Histidinol => L-Histidinal. L-Histidinol + NAD+ <=> L-Histidinal + NADH + H+ (R03012, EC 1.1.1.23). Catalysed by histidinol dehydrogenase: hisD (ACZ76_01840).
10) L-Histidinal => L-Histidine. L-Histidinal + H2O + NAD+ <=> L-Histidine + NADH + H+ (R01163, EC 1.1.1.23). Catalysed by histidinol dehydrogenase: hisD.

Shikimate pathway, phosphoenolpyruvate + erythrose-4P => chorismate (module M00022, complete in this genome):
1) Phosphoenolpyruvate + D-Erythrose 4-phosphate => 2-Dehydro-3-deoxy-D-arabino-heptonate 7-phosphate. Phosphoenolpyruvate + D-Erythrose 4-phosphate + H2O <=> 2-Dehydro-3-deoxy-D-arabino-heptonate 7-phosphate + Orthophosphate (R01826, EC 2.5.1.54). Catalysed by 3-deoxy-7-phosphoheptulonate synthase: ACZ76_13445, ACZ76_15355.
2) 2-Dehydro-3-deoxy-D-arabino-heptonate 7-phosphate => 3-Dehydroquinate. 2-Dehydro-3-deoxy-D-arabino-heptonate 7-phosphate <=> 3-Dehydroquinate + Orthophosphate (R03083, EC 4.2.3.4). Catalysed by 3-dehydroquinate synthase: aroB (ACZ76_08030).
3) 3-Dehydroquinate => 3-Dehydroshikimate. 3-Dehydroquinate <=> 3-Dehydroshikimate + H2O (R03084, EC 4.2.1.10). Catalysed by 3-dehydroquinate dehydratase I: ACZ76_17780; 3-dehydroquinate dehydratase II: ACZ76_06920.
4) 3-Dehydroshikimate => Shikimate. Shikimate + NADP+ <=> 3-Dehydroshikimate + NADPH + H+ (R02413, EC 1.1.1.25). Catalysed by shikimate dehydrogenase: ACZ76_07580.
5) Shikimate => Shikimate 3-phosphate. ATP + Shikimate <=> ADP + Shikimate 3-phosphate (R02412, EC 2.7.1.71). Catalysed by shikimate kinase: aroK (ACZ76_08035), ACZ76_13770.
6) Shikimate 3-phosphate => 5-O-(1-Carboxyvinyl)-3-phosphoshikimate. Phosphoenolpyruvate + Shikimate 3-phosphate <=> Orthophosphate + 5-O-(1-Carboxyvinyl)-3-phosphoshikimate (R03460, EC 2.5.1.19). Catalysed by 3-phosphoshikimate 1-carboxyvinyltransferase: ACZ76_16510.
7) 5-O-(1-Carboxyvinyl)-3-phosphoshikimate => Chorismate. 5-O-(1-Carboxyvinyl)-3-phosphoshikimate <=> Chorismate + Orthophosphate (R01714, EC 4.2.3.5). Catalysed by chorismate synthase: ACZ76_02755.

Ornithine biosynthesis, glutamate => ornithine (module M00028, complete in this genome):
1) L-Glutamate => N-Acetyl-L-glutamate. Acetyl-CoA + L-Glutamate <=> CoA + N-Acetyl-L-glutamate (R00259, EC 2.3.1.1). Catalysed by amino-acid N-acetyltransferase: ACZ76_04775.
2) N-Acetyl-L-glutamate => N-Acetyl-L-glutamate 5-phosphate. ATP + N-Acetyl-L-glutamate <=> ADP + N-Acetyl-L-glutamate 5-phosphate (R02649, EC 2.7.2.8). Catalysed by acetylglutamate kinase: ACZ76_09765.
3) N-Acetyl-L-glutamate 5-phosphate => N-Acetyl-L-glutamate 5-semialdehyde. N-Acetyl-L-glutamate 5-semialdehyde + Orthophosphate + NADP+ <=> N-Acetyl-L-glutamate 5-phosphate + NADPH + H+ (R03443, EC 1.2.1.38). Catalysed by N-acetyl-gamma-glutamyl-phosphate reductase: ACZ76_09760.
4) N-Acetyl-L-glutamate 5-semialdehyde => N-Acetylornithine. N-Acetylornithine + 2-Oxoglutarate <=> N-Acetyl-L-glutamate 5-semialdehyde + L-Glutamate (R02283, EC 2.6.1.11). Catalysed by acetylornithine/N-succinyldiaminopimelate aminotransferase: argD.
5) N-Acetylornithine => L-Ornithine. N-Acetylornithine + H2O <=> Acetate + L-Ornithine (R00669, EC 3.5.1.16). Catalysed by acetylornithine deacetylase: ACZ76_09755.

Pentose phosphate pathway, non-oxidative phase, fructose-6P => ribose-5P (module M00007, complete in this genome):
1) D-Fructose 6-phosphate + D-Glyceraldehyde 3-phosphate <=> D-Erythrose 4-phosphate + D-Xylulose 5-phosphate (R01067, EC 2.2.1.1). Catalysed by transketolase: ACZ76_05220, ACZ76_13300, ACZ76_13305.
2) D-Erythrose 4-phosphate + D-Fructose 6-phosphate <=> Sedoheptulose 7-phosphate + D-Glyceraldehyde 3-phosphate. Sedoheptulose 7-phosphate + D-Glyceraldehyde 3-phosphate <=> D-Erythrose 4-phosphate + D-Fructose 6-phosphate (R08575, EC 2.2.1.2). Catalysed by transaldolase: ACZ76_12170.
3) Sedoheptulose 7-phosphate + D-Glyceraldehyde 3-phosphate <=> D-Ribose 5-phosphate + D-Xylulose 5-phosphate (R01641, EC 2.2.1.1). Catalysed by transketolase: ACZ76_05220, ACZ76_13300, ACZ76_13305.
4) D-Xylulose 5-phosphate <=> D-Ribulose 5-phosphate. D-Ribulose 5-phosphate <=> D-Xylulose 5-phosphate (R01529, EC 5.1.3.1). Catalysed by ribulose-phosphate 3-epimerase: ACZ76_08015.
5) D-Ribulose 5-phosphate <=> D-Ribose 5-phosphate. D-Ribose 5-phosphate <=> D-Ribulose 5-phosphate (R01056, EC 5.3.1.6). Catalysed by ribose 5-phosphate isomerase A: ACZ76_05170; ribose 5-phosphate isomerase B: ACZ76_12930.

Serine biosynthesis, glycerate-3P => serine (module M00020, complete in this genome):
1) 3-Phospho-D-glycerate <=> 3-Phosphonooxypyruvate. 3-Phospho-D-glycerate + NAD+ <=> 3-Phosphonooxypyruvate + NADH + H+ (R01513, EC 1.1.1.95). Catalysed by D-3-phosphoglycerate dehydrogenase / 2-oxoglutarate reductase: ACZ76_05165.
2) 3-Phosphonooxypyruvate <=> O-Phospho-L-serine. O-Phospho-L-serine + 2-Oxoglutarate <=> 3-Phosphonooxypyruvate + L-Glutamate (R04173, EC 2.6.1.52). Catalysed by phosphoserine aminotransferase: ACZ76_16505.
3) O-Phospho-L-serine => L-Serine. O-Phospho-L-serine + H2O <=> L-Serine + Orthophosphate (R00582, EC 3.1.3.3). Catalysed by phosphoserine phosphatase: serB (ACZ76_12055).

Phenylalanine biosynthesis, chorismate => phenylpyruvate => phenylalanine (module M00024, complete in this genome):
1) Chorismate <=> Prephenate (R01715, EC 5.4.99.5). Catalysed by chorismate mutase: ACZ76_16340; chorismate mutase / prephenate dehydratase: pheA (ACZ76_13455); chorismate mutase / prephenate dehydrogenase: tyrA (ACZ76_13450).
2) Prephenate => Phenylpyruvate. Prephenate <=> Phenylpyruvate + H2O + CO2 (R01373, EC 4.2.1.51, 4.2.1.91). Catalysed by cyclohexadienyl dehydratase: ACZ76_13120; chorismate mutase / prephenate dehydratase: pheA.
3) Phenylpyruvate => L-Phenylalanine. L-Phenylalanine + 2-Oxoglutarate <=> Phenylpyruvate + L-Glutamate (R00694, EC 2.6.1.1, 2.6.1.57, 2.6.1.9). Catalysed by aspartate aminotransferase: ACZ76_16615; histidinol-phosphate aminotransferase: ACZ76_01845; aromatic-amino-acid transaminase: ACZ76_07190.

Tyrosine biosynthesis, chorismate => HPP => tyrosine (module M00025, complete in this genome):
1) Chorismate => Prephenate. Reaction R01715 (ACZ76_16340, pheA, tyrA), as in step 1 of module M00024.
2) Prephenate => 3-(4-Hydroxyphenyl)pyruvate. Prephenate + NAD+ <=> 3-(4-Hydroxyphenyl)pyruvate + CO2 + NADH + H+ (R01728, EC 1.3.1.12). Catalysed by chorismate mutase / prephenate dehydrogenase: tyrA.
3) 3-(4-Hydroxyphenyl)pyruvate => L-Tyrosine. L-Tyrosine + 2-Oxoglutarate <=> 3-(4-Hydroxyphenyl)pyruvate + L-Glutamate (R00734, EC 2.6.1.1, 2.6.1.57, 2.6.1.9). Catalysed by aspartate aminotransferase: ACZ76_16615; histidinol-phosphate aminotransferase: ACZ76_01845; aromatic-amino-acid transaminase: ACZ76_07190.

Citrate cycle, first carbon oxidation, oxaloacetate => 2-oxoglutarate (module M00010, complete in this genome):
1) Oxaloacetate + Acetyl-CoA => Citrate. Citrate + CoA <=> Acetyl-CoA + H2O + Oxaloacetate (R00351, EC 2.3.3.1). Catalysed by citrate synthase: gltA (ACZ76_15215).
2) Citrate => Isocitrate. Citrate <=> cis-Aconitate + H2O (R01325, EC 4.2.1.3). Catalysed by aconitate hydratase 2 / 2-methylisocitrate dehydratase: ACZ76_12625. Then: Isocitrate <=> cis-Aconitate + H2O (R01900, EC 4.2.1.3). Catalysed by aconitate hydratase 2 / 2-methylisocitrate dehydratase: ACZ76_12625. Alternatively: Citrate <=> Isocitrate (R01324, EC 4.2.1.3). Catalysed by aconitate hydratase 2 / 2-methylisocitrate dehydratase: ACZ76_12625.
3) Isocitrate => 2-Oxoglutarate. Isocitrate + NADP+ <=> Oxalosuccinate + NADPH + H+ (R01899, EC 1.1.1.42). Catalysed by isocitrate dehydrogenase: ACZ76_17450. Then: Oxalosuccinate <=> 2-Oxoglutarate + CO2 (R00268, EC 1.1.1.42). Catalysed by isocitrate dehydrogenase: ACZ76_17450. Alternatively: Isocitrate + NADP+ <=> 2-Oxoglutarate + CO2 + NADPH + H+ (R00267, EC 1.1.1.42). Catalysed by isocitrate dehydrogenase: ACZ76_17450.

Proline biosynthesis, glutamate => proline (module M00015, complete in this genome):
1) L-Glutamate => L-Glutamyl 5-phosphate. ATP + L-Glutamate <=> ADP + L-Glutamyl 5-phosphate (R00239, EC 2.7.2.11). Catalysed by glutamate 5-kinase: ACZ76_13720.
2) L-Glutamyl 5-phosphate => L-Glutamate 5-semialdehyde. L-Glutamate 5-semialdehyde + Orthophosphate + NADP+ <=> L-Glutamyl 5-phosphate + NADPH + H+ (R03313, EC 1.2.1.41). Catalysed by glutamate-5-semialdehyde dehydrogenase: ACZ76_13725.
3) L-Glutamate 5-semialdehyde => (S)-1-Pyrroline-5-carboxylate. L-Glutamate 5-semialdehyde <=> (S)-1-Pyrroline-5-carboxylate + H2O (R03314). Non-enzymatic.
4) (S)-1-Pyrroline-5-carboxylate => L-Proline. L-Proline + NADP+ <=> (S)-1-Pyrroline-5-carboxylate + NADPH + H+ (R01251, EC 1.5.1.2). Catalysed by pyrroline-5-carboxylate reductase: ACZ76_05315.

Arginine biosynthesis, ornithine => arginine (module M00844, complete in this genome):
1) Carbamoyl phosphate + L-Ornithine => L-Citrulline. Carbamoyl phosphate + L-Ornithine <=> Orthophosphate + L-Citrulline (R01398, EC 2.1.3.3). Catalysed by ornithine carbamoyltransferase: ACZ76_11725.
2) L-Citrulline + L-Aspartate => N-(L-Arginino)succinate. ATP + L-Citrulline + L-Aspartate <=> AMP + Diphosphate + N-(L-Arginino)succinate (R01954, EC 6.3.4.5). Catalysed by argininosuccinate synthase: ACZ76_01530.
3) N-(L-Arginino)succinate => L-Arginine + Fumarate. N-(L-Arginino)succinate <=> Fumarate + L-Arginine (R01086, EC 4.3.2.1). Catalysed by argininosuccinate lyase: ACZ76_09770.

Cysteine biosynthesis, serine => cysteine (module M00021, complete in this genome):
1) L-Serine => O-Acetyl-L-serine. L-Serine + Acetyl-CoA <=> O-Acetyl-L-serine + CoA (R00586, EC 2.3.1.30). Catalysed by serine O-acetyltransferase: cysE (ACZ76_09595).
2) O-Acetyl-L-serine + Hydrogen sulfide => L-Cysteine. O-Acetyl-L-serine + Hydrogen sulfide <=> L-Cysteine + Acetate (R00897, EC 2.5.1.47). Catalysed by cysteine synthase: ACZ76_03155, ACZ76_14055.

Cysteine biosynthesis, homocysteine + serine => cysteine (module M00338, complete in this genome):
1) L-Serine + L-Homocysteine => L-Cystathionine. L-Serine + L-Homocysteine <=> L-Cystathionine + H2O (R01290, EC 4.2.1.22). Catalysed by cystathionine beta-synthase: ACZ76_16225.
2) L-Cystathionine => L-Cysteine. L-Cystathionine + H2O <=> L-Cysteine + Ammonia + 2-Oxobutanoate (R01001, EC 4.4.1.1). Catalysed by cystathionine gamma-lyase: ACZ76_16220.

Glycolysis, core module involving three-carbon compounds (module M00002, partly present):
1) Glycerone phosphate <=> D-Glyceraldehyde 3-phosphate. D-Glyceraldehyde 3-phosphate <=> Glycerone phosphate (R01015, EC 5.3.1.1). Catalysed by triosephosphate isomerase (TIM): ACZ76_09645.
2) D-Glyceraldehyde 3-phosphate <=> 3-Phospho-D-glyceroyl phosphate. Reaction R01061 or R01063. No gene is listed for this step.
3) 3-Phospho-D-glyceroyl phosphate <=> 3-Phospho-D-glycerate. ATP + 3-Phospho-D-glycerate <=> ADP + 3-Phospho-D-glyceroyl phosphate (R01512, EC 2.7.2.3). Catalysed by phosphoglycerate kinase: ACZ76_05205.
4) 3-Phospho-D-glycerate <=> 2-Phospho-D-glycerate. 2-Phospho-D-glycerate <=> 3-Phospho-D-glycerate (R01518, EC 5.4.2.11, 5.4.2.12). Catalysed by 2,3-bisphosphoglycerate-dependent phosphoglycerate mutase: gpmA (ACZ76_15360); 2,3-bisphosphoglycerate-independent phosphoglycerate mutase: ACZ76_09570; 2,3-bisphosphoglycerate-dependent phosphoglycerate mutase: ACZ76_12125.
5) 2-Phospho-D-glycerate <=> Phosphoenolpyruvate. 2-Phospho-D-glycerate <=> Phosphoenolpyruvate + H2O (R00658, EC 4.2.1.11). Catalysed by enolase 1/2/3: eno (ACZ76_12855).
6) Phosphoenolpyruvate => Pyruvate. Reaction R00200. No gene is listed for this step.

Cysteine biosynthesis, methionine => cysteine (module M00609, partly present):
1) L-Methionine => S-Adenosyl-L-methionine. Orthophosphate + Diphosphate + S-Adenosyl-L-methionine <=> ATP + L-Methionine + H2O (R00177, EC 2.5.1.6). Catalysed by S-adenosylmethionine synthetase: ACZ76_05245.
2) S-Adenosyl-L-methionine => S-Adenosyl-L-homocysteine. Reaction R10404. No gene is listed for this step.
3) S-Adenosyl-L-homocysteine => S-Ribosyl-L-homocysteine. S-Adenosyl-L-homocysteine + H2O <=> S-Ribosyl-L-homocysteine + Adenine (R00194, EC 3.2.2.9). Catalysed by adenosylhomocysteine nucleosidase: ACZ76_12815.
4) S-Ribosyl-L-homocysteine => L-Homocysteine. S-Ribosyl-L-homocysteine <=> (S)-4,5-Dihydroxypentane-2,3-dione + L-Homocysteine (R01291, EC 4.4.1.21). Catalysed by S-ribosylhomocysteine lyase: ACZ76_13390.
5) L-Homocysteine => L-Cystathionine. Reaction R10305. No gene is listed for this step.
6) L-Cystathionine => L-Cysteine. Reaction R01001 (ACZ76_16220), as in step 2 of module M00338.

Isoleucine biosynthesis, pyruvate => 2-oxobutanoate (module M00535, partly present):
1) Pyruvate => (R)-2-Methylmalate. Reaction R07399. No gene is listed for this step.
2) (R)-2-Methylmalate => 2-Methylmaleate. (R)-2-Methylmalate <=> 2-Methylmaleate + H2O (R03896, EC 4.2.1.35). Catalysed by 3-isopropylmalate/(R)-2-methylmalate dehydratase large subunit: ACZ76_12380; 3-isopropylmalate/(R)-2-methylmalate dehydratase small subunit: leuD (ACZ76_12375).
3) 2-Methylmaleate => D-erythro-3-Methylmalate. 2-Methylmaleate + H2O <=> D-erythro-3-Methylmalate (R03898, EC 4.2.1.35). Catalysed by 3-isopropylmalate/(R)-2-methylmalate dehydratase large subunit: ACZ76_12380; 3-isopropylmalate/(R)-2-methylmalate dehydratase small subunit: leuD.
4) D-erythro-3-Methylmalate => 2-Oxobutanoate. 2-Oxobutanoate + CO2 + NADH + H+ <=> D-erythro-3-Methylmalate + NAD+ (R00994, EC 1.1.1.85). Catalysed by 3-isopropylmalate dehydrogenase: ACZ76_12385.

Formaldehyde assimilation, ribulose monophosphate pathway (module M00345, partly present):
1) D-Ribulose 5-phosphate + Formaldehyde <=> D-arabino-Hex-3-ulose 6-phosphate. Reaction R05338. No gene is listed for this step.
2) D-arabino-Hex-3-ulose 6-phosphate <=> D-Fructose 6-phosphate. Reaction R05339. No gene is listed for this step.
3) D-Fructose 6-phosphate <=> D-Fructose 1,6-bisphosphate. ATP + D-Fructose 6-phosphate <=> ADP + D-Fructose 1,6-bisphosphate (R00756, EC 2.7.1.11). Catalysed by 6-phosphofructokinase 1: ACZ76_09630.
4) D-Fructose 1,6-bisphosphate <=> D-Glyceraldehyde 3-phosphate. D-Fructose 1,6-bisphosphate <=> Glycerone phosphate + D-Glyceraldehyde 3-phosphate (R01068, EC 4.1.2.13). Catalysed by fructose-bisphosphate aldolase, class II: ACZ76_05200.

Further reactions:
- N-Acetyl-L-citrulline => L-Citrulline. N-Acetyl-L-citrulline + H2O <=> Acetate + L-Citrulline (R09107, EC 3.5.1.16). Catalysed by acetylornithine deacetylase: ACZ76_09755.
- L-Threonine => 2-Oxobutanoate. L-Threonine <=> 2-Oxobutanoate + Ammonia (R00996, EC 4.3.1.19). Catalysed by threonine dehydratase: ACZ76_08515, ACZ76_09940.
- O-Phospho-L-homoserine => L-Threonine. O-Phospho-L-homoserine + H2O <=> L-Threonine + Orthophosphate (R01466, EC 4.2.3.1). Catalysed by threonine synthase: ACZ76_12160.
- Prephenate => L-Arogenate. Oxaloacetate + L-Arogenate <=> L-Aspartate + Prephenate (R01731, EC 2.6.1.57). Catalysed by aromatic-amino-acid transaminase: ACZ76_07190.
- L-Arogenate => L-Phenylalanine. L-Arogenate <=> L-Phenylalanine + H2O + CO2 (R00691, EC 4.2.1.51, 4.2.1.91). Catalysed by cyclohexadienyl dehydratase: ACZ76_13120; chorismate mutase / prephenate dehydratase: pheA.
- 3-Methyl-2-oxobutanoic acid => alpha-Isopropylmalate. alpha-Isopropylmalate + CoA <=> Acetyl-CoA + 3-Methyl-2-oxobutanoic acid + H2O (R01213, EC 2.3.3.13). Catalysed by 2-isopropylmalate synthase: ACZ76_12390.
- alpha-Isopropylmalate => (2R,3S)-3-Isopropylmalate. (2R,3S)-3-Isopropylmalate <=> alpha-Isopropylmalate (R10170, EC 4.2.1.33). Catalysed by 3-isopropylmalate/(R)-2-methylmalate dehydratase large subunit: ACZ76_12380; 3-isopropylmalate/(R)-2-methylmalate dehydratase small subunit: leuD.
- (2R,3S)-3-Isopropylmalate => 4-Methyl-2-oxopentanoate. (2R,3S)-3-Isopropylmalate + NAD+ <=> 4-Methyl-2-oxopentanoate + CO2 + NADH + H+ (R10052, EC 1.1.1.85). Catalysed by 3-isopropylmalate dehydrogenase: ACZ76_12385.
- L-Aspartate <=> Oxaloacetate. L-Aspartate + 2-Oxoglutarate <=> Oxaloacetate + L-Glutamate (R00355, EC 2.6.1.1). Catalysed by aspartate aminotransferase: ACZ76_16615.
- L-Aspartate => L-Asparagine. ATP + L-Aspartate + Ammonia <=> AMP + Diphosphate + L-Asparagine (R00483, EC 6.3.1.1). Catalysed by aspartate--ammonia ligase: ACZ76_09050.
- L-Aspartate => L-Asparagine. ATP + L-Aspartate + L-Glutamine + H2O <=> AMP + Diphosphate + L-Asparagine + L-Glutamate (R00578, EC 6.3.5.4). Catalysed by asparagine synthase (glutamine-hydrolysing): asnB (ACZ76_15025).
- L-Glutamate => L-Glutamine. ATP + L-Glutamate + Ammonia <=> ADP + Orthophosphate + L-Glutamine (R00253, EC 6.3.1.2). Catalysed by glutamine synthetase: glnA (ACZ76_09190).
- L-Glutamine => L-Glutamate. 2 L-Glutamate + NADP+ <=> L-Glutamine + 2-Oxoglutarate + NADPH + H+ (R00114, EC 1.4.1.13). Catalysed by glutamate synthase (NADPH) large chain: gltB (ACZ76_06555); glutamate synthase (NADPH) small chain: ACZ76_06560.
- L-Threonine <=> Glycine. L-Threonine <=> Glycine + Acetaldehyde (R00751, EC 4.1.2.48). Catalysed by threonine aldolase: ACZ76_16360.
- Glycine <=> L-Serine. 5,10-Methylenetetrahydrofolate + Glycine + H2O <=> Tetrahydrofolate + L-Serine (R00945, EC 2.1.2.1). Catalysed by glycine hydroxymethyltransferase: ACZ76_03865.
- L-Serine => Pyruvate. L-Serine <=> Pyruvate + Ammonia (R00220, EC 4.3.1.17, 4.3.1.19). Catalysed by L-serine dehydratase: ACZ76_00260, ACZ76_16235; threonine dehydratase: ACZ76_08515, ACZ76_09940.
- 2-Oxoglutarate <=> L-Glutamate. L-Alanine + 2-Oxoglutarate <=> Pyruvate + L-Glutamate (R00258, EC 2.6.1.2). Catalysed by alanine-synthesizing transaminase: ACZ76_15485.
- (S)-1-Pyrroline-5-carboxylate => L-Proline. L-Proline + NAD+ <=> (S)-1-Pyrroline-5-carboxylate + NADH + H+ (R01248, EC 1.5.1.2). Catalysed by pyrroline-5-carboxylate reductase: ACZ76_05315.
- O-Phospho-L-serine => L-Cysteine. O-Phospho-L-serine + Hydrogen sulfide <=> L-Cysteine + Orthophosphate (R07274, EC 2.5.1.47). Catalysed by cysteine synthase: ACZ76_03155, ACZ76_14055.
- O-Acetyl-L-serine => S-Sulfo-L-cysteine. O-Acetyl-L-serine + Thiosulfate <=> S-Sulfo-L-cysteine + Acetate (R03132, EC 2.5.1.144). Catalysed by S-sulfo-L-cysteine synthase (O-acetyl-L-serine-dependent): cysM (ACZ76_03195).
- L-Histidinol => L-Histidine. L-Histidinol + 2 NAD+ + H2O <=> L-Histidine + 2 NADH + 2 H+ (R01158, EC 1.1.1.23). Catalysed by histidinol dehydrogenase: hisD.
- L-Leucine <=> 4-Methyl-2-oxopentanoate. L-Leucine + 2-Oxoglutarate <=> 4-Methyl-2-oxopentanoate + L-Glutamate (R01090, EC 2.6.1.42). Catalysed by branched-chain amino acid aminotransferase: ACZ76_09930.

Modules complete in this genome:
- Valine/isoleucine biosynthesis, pyruvate => valine / 2-oxobutanoate => isoleucine (M00019)
- Serine biosynthesis, glycerate-3P => serine (M00020)
- Cysteine biosynthesis, serine => cysteine (M00021)
- Shikimate pathway, phosphoenolpyruvate + erythrose-4P => chorismate (M00022)
- Phenylalanine biosynthesis, chorismate => phenylpyruvate => phenylalanine (M00024)
- Tyrosine biosynthesis, chorismate => HPP => tyrosine (M00025)
- Histidine biosynthesis, PRPP => histidine (M00026)
- Ornithine biosynthesis, glutamate => ornithine (M00028)
- Cysteine biosynthesis, homocysteine + serine => cysteine (M00338)
- Citrate cycle, first carbon oxidation, oxaloacetate => 2-oxoglutarate (M00010)
- Pentose phosphate pathway, non-oxidative phase, fructose-6P => ribose-5P (M00007)
- Proline biosynthesis, glutamate => proline (M00015)
- Lysine biosynthesis, succinyl-DAP pathway, aspartate => lysine (M00016)
- Methionine biosynthesis, aspartate => homoserine => methionine (M00017)
- Threonine biosynthesis, aspartate => homoserine => threonine (M00018)
- Isoleucine biosynthesis, threonine => 2-oxobutanoate => isoleucine (M00570)
- Leucine biosynthesis, 2-oxoisovalerate => 2-oxoisocaproate (M00432)
- Arginine biosynthesis, ornithine => arginine (M00844)
